map00410 in Lactiplantibacillus plantarum WCFS1
Subsystem of LPL_AU2 (Devlin-Moyer/macaw), a genome-scale metabolic model of Lactiplantibacillus plantarum WCFS1. It holds 8 reactions and 6 genes.

- Cys Gly C5H10N2O3S + H2O → L-Cysteine + Glycine in the cytosol. Alanyl aminopeptidase (cys-gly) (EC 3.4.11.1, 3.4.11.2, 3.4.11.23), encoded by lp_0937.
- CoA + Malonate semialdehyde + NAD+ → CO2 + NADH + Acetyl-CoA in the cytosol. Methylmalonate-semialdehyde dehydrogenase (malonic semialdehyde) (EC 1.2.1, 1.2.1.18, 1.2.1.27), encoded by lp_3092.
- 4-Aminobutanal + H2O + NAD+ → 2 H+ + 4-Aminobutanoate + NADH in the cytosol. Aminobutyraldehyde dehydrogenase (EC 1.2.1.-, 1.2.1.19, 1.2.1.3), encoded by (lp_0047) or (lp_3092).
- 2-Oxoglutarate + 4-Aminobutanoate → Succinic semialdehyde + L-Glutamate in the cytosol. 4-aminobutyrate transaminase (EC 2.6.1.19), encoded by lp_1721.
- L-Glutamate + H+ → 4-Aminobutanoate + CO2 in the cytosol. Glutamate Decarboxylase (EC 4.1.1.15), encoded by lp_3420.
- H+ + L-Aspartate → Beta-Alanine + CO2 in the cytosol. Aspartate 1-decarboxylase (EC 4.1.1.11, 4.1.1.15), encoded by lp_0579.
- Acetaldehyde + NAD+ + H2O → Acetate + NADH + 2 H+ in the cytosol. Aldehyde dehydrogenase (acetaldehyde, NAD) (EC 1.2.1.3, 1.2.1.5), encoded by (lp_0047 and lp_3092) or (lp_0047) or (lp_3092).
- H2O + NAD+ + D-Glyceraldehyde ⇌ 2 H+ + NADH + (R)-Glycerate in the cytosol. D-Glyceraldehyde dehydrogenase (EC 1.2.1.3), encoded by (lp_0047) or (lp_3092).